Cardiolipin Biosynthesis CL(14:0/i-21:0/23:0/a-25:0) (SMP0204283)

Organism: Homo sapiens
Category: Metabolite Pathway / Metabolic

Summary:
Cardiolipin (CL) is an important component of the inner mitochondrial membrane where it constitutes about 20% of the total lipid composition. It is essential for the optimal function of numerous enzymes that are involved in mitochondrial energy metabolism (Wikipedia). Cardiolipin biosynthesis occurs mainly in the mitochondria, but there also exists an alternative synthesis route for CDP-diacylglycerol that takes place in the endoplasmic reticulum. This second route may supplement this pathway. All membrane-localized enzymes are coloured dark green in the image. First, dihydroxyacetone phosphate (or glycerone phosphate) from glycolysis is used by the cytosolic enzyme glycerol-3-phosphate dehydrogenase [NAD(+)] to synthesize sn-glycerol 3-phosphate. Second, the mitochondrial outer membrane enzyme glycerol-3-phosphate acyltransferase esterifies an acyl-group to the sn-1 position of sn-glycerol 3-phosphate to form 1-acyl-sn-glycerol 3-phosphate (lysophosphatidic acid or LPA). Third, the enzyme 1-acyl-sn-glycerol-3-phosphate acyltransferase converts LPA into phosphatidic acid (PA or 1,2-diacyl-sn-glycerol 3-phosphate) by esterifying an acyl-group to the sn-2 position of the glycerol backbone. PA is then transferred to the inner mitochondrial membrane to continue cardiolipin synthesis. Fourth, magnesium-dependent phosphatidate cytidylyltransferase catalyzes the conversion of PA into CDP-diacylglycerol. Fifth, CDP-diacylglycerol--glycerol-3-phosphate 3-phosphatidyltransferase synthesizes phosphatidylglycerophosphate (PGP). Sixth, phosphatidylglycerophosphatase and protein-tyrosine phosphatase dephosphorylates PGP to form phosphatidylglycerol (PG). Last, cardiolipin synthase catalyzes the synthesis of cardiolipin by transferring a phosphatidyl group from a second CDP-diacylglycerol to PG. It requires a divalent metal cation cofactor.

Reactions among these elements:
1. Dihydroxyacetone phosphate + NADH => Glycerol 3-phosphate + NAD; enzyme: Glycerol-3-phosphate dehydrogenase [NAD(+)], cytoplasmic (GPD1)
2. Tetradecanoyl-CoA  + Glycerol 3-phosphate => Coenzyme A + LysoPA(14:0/0:0); enzyme: Glycerol-3-phosphate acyltransferase (GPAM), glycerol-3-phosphate acyltransferase

Proteins:
Glycerol-3-phosphate dehydrogenase [NAD(+)], cytoplasmic (GPD1, P21695); 1-Acyl-sn-glycerol-3-phosphate acyltransferase epsilon (AGPAT5, Q9NUQ2); Phosphatidate cytidylyltransferase 2 (CDS2, O95674); CDP-diacylglycerol--glycerol-3-phosphate 3-phosphatidyltransferase, mitochondrial (PGS1, Q32NB8); Phosphatidylglycerophosphatase and protein-tyrosine phosphatase 1 (PTPMT1, Q8WUK0); Glycerol-3-phosphate acyltransferase

Genes in the diagram:
GPAM

Metabolites:
Coenzyme A; Cytidine monophosphate; Cytidine triphosphate; Dihydroxyacetone phosphate; Glycerol 3-phosphate; Hydrogen Ion; Isoheneicosanoyl-CoA; LysoPA(14:0/0:0); NAD; NADH; PG(16:0/16:0); Phosphate; Pyrophosphate; Tetradecanoyl-CoA ; Water

References:
PMID 16678169, PMID 21173190, PMID 22409430, PMID 18238778, PMID 24549054, PMID 7772607, PMID 14702039, PMID 17974005